Lactobacillus salivarius strain KLW001 (Tjmoutinho/Lactobacillus): Glyoxylate and dicarboxylate metabolism
Organism: Ligilactobacillus salivarius
5 reactions and 5 genes.
The model file names no subsystems; reactions are grouped by the subsystem or pathway that their identifiers have in BiGG, VMH, KEGG or MetaCyc, so a group may be only a fragment of its pathway.

1. (R)-Glycerate:NAD+ oxidoreductase, EC 1.1.1.60
   NAD + Glycerate ⇌ NADH + H+ + Tartronate semialdehyde  (cytosol)
   Genes: (1624__SBML_DOTJSBML_DOT__peg_._2359 or 1624__SBML_DOTJSBML_DOT__peg_._344) or (1624__SBML_DOTJSBML_DOT__peg_._2359 or 1624__SBML_DOTJSBML_DOT__peg_._344)

2. (R)-Glycerate:NADP+ oxidoreductase, EC 1.1.1.60
   NADP + Glycerate ⇌ NADPH + H+ + Tartronate semialdehyde  (cytosol)
   Genes: (1624__SBML_DOTJSBML_DOT__peg_._2359 or 1624__SBML_DOTJSBML_DOT__peg_._344) or (1624__SBML_DOTJSBML_DOT__peg_._2359 or 1624__SBML_DOTJSBML_DOT__peg_._344)

3. glycine synthase, EC 1.4.4.2, 1.8.1.4, 2.1.2.10
   NAD + Glycine + Tetrahydrofolate ⇌ NADH + CO2 + NH3 + 5-10-Methylenetetrahydrofolate  (cytosol)
   Genes: 1624__SBML_DOTJSBML_DOT__peg_._1521

4. 2-Phosphoglycolate phosphohydrolase, EC 3.1.3.18
   H2O + 2-Phosphoglycolate → Phosphate + Glycolate  (cytosol)
   Genes: 1624__SBML_DOTJSBML_DOT__peg_._409

5. hydroxypyruvate carboxy-lyase (glycolaldehyde-forming), EC 4.1.1.40
   H+ + Hydroxypyruvate ⇌ CO2 + Glycolaldehyde  (cytosol)
   Genes: 1624__SBML_DOTJSBML_DOT__peg_._1886